L-ascorbate biosynthesis VI (engineered pathway) in an organism or community that the file does not name
Subsystem of CA (cumbof/muODE), a genome-scale metabolic model of an organism or community that the file does not name. It holds 6 reactions.

1. D-Glucono-1,5-lactone lactonohydrolase, EC 3.1.1.17
   H2O + Gluconolactone -> H+ + GLCN  (cytosol)

2. L-Arabinono-1,5-lactone lactonohydrolase, EC 3.1.1.17
   H2O + L-Arabinono-1,5-lactone -> H+ + L-Arabinonate  (cytosol)

3. L-Gulono-1,4-lactone lactonohydrolase, EC 3.1.1.17
   H2O + L-Gulonolactone <-> H+ + Gulonate  (cytosol)

4. epsilon-Caprolactone lactonohydrolase, EC 3.1.1.17
   H2O + 2-Oxepanone -> H+ + 6-Hydroxyhexanoate  (cytosol)

5. L-Dehydroascorbate lactonohydrolase, EC 3.1.1.17
   H2O + Dehydroascorbate -> 2,3-Dioxo-L-gulonate  (cytosol)

6. gluconolactonase, EC 3.1.1.17
   H2O [cytosol] + Gluconolactone [cytosol] -> GLCN [cytosol] + H+ [extracellular space]